# Cardiolipin Biosynthesis CL(i-14:0/i-19:0/a-21:0/i-24:0) (PW554086)

Organism: Mus musculus
Category: Metabolic
Propagated by homology from PW495825

## Summary
Cardiolipin (CL) is an important component of the inner mitochondrial membrane where it constitutes about 20% of the total lipid composition. It is essential for the optimal function of numerous enzymes that are involved in mitochondrial energy metabolism (Wikipedia). Cardiolipin biosynthesis occurs mainly in the mitochondria, but there also exists an alternative synthesis route for CDP-diacylglycerol that takes place in the endoplasmic reticulum. This second route may supplement this pathway. All membrane-localized enzymes are coloured dark green in the image. First, dihydroxyacetone phosphate (or glycerone phosphate) from glycolysis is used by the cytosolic enzyme glycerol-3-phosphate dehydrogenase [NAD(+)] to synthesize sn-glycerol 3-phosphate. Second, the mitochondrial outer membrane enzyme glycerol-3-phosphate acyltransferase esterifies an acyl-group to the sn-1 position of sn-glycerol 3-phosphate to form 1-acyl-sn-glycerol 3-phosphate (lysophosphatidic acid or LPA). Third, the enzyme 1-acyl-sn-glycerol-3-phosphate acyltransferase converts LPA into phosphatidic acid (PA or 1,2-diacyl-sn-glycerol 3-phosphate) by esterifying an acyl-group to the sn-2 position of the glycerol backbone. PA is then transferred to the inner mitochondrial membrane to continue cardiolipin synthesis. Fourth, magnesium-dependent phosphatidate cytidylyltransferase catalyzes the conversion of PA into CDP-diacylglycerol. Fifth, CDP-diacylglycerol--glycerol-3-phosphate 3-phosphatidyltransferase synthesizes phosphatidylglycerophosphate (PGP). Sixth, phosphatidylglycerophosphatase and protein-tyrosine phosphatase dephosphorylates PGP to form phosphatidylglycerol (PG). Last, cardiolipin synthase catalyzes the synthesis of cardiolipin by transferring a phosphatidyl group from a second CDP-diacylglycerol to PG. It requires a divalent metal cation cofactor.

## Proteins
Glycerol-3-phosphate dehydrogenase [NAD(+)], cytoplasmic (Gpd1, P13707); Glycerol-3-phosphate dehydrogenase [NAD(+)], cytoplasmic (Gpd1, Q5DTS5); 1-Acyl-sn-glycerol-3-phosphate acyltransferase epsilon (Agpat5, Q9D1E8); 1-acyl-sn-glycerol-3-phosphate acyltransferase epsilon (Agpat5, Q8CGN6); Phosphatidate cytidylyltransferase 2 (Cds2, Q99L43); Phosphatidate cytidylyltransferase 2 (Cds2, Q6NSU1); CDP-diacylglycerol--glycerol-3-phosphate 3-phosphatidyltransferase, mitochondrial (Pgs1, Q8BHF7); CDP-diacylglycerol--glycerol-3-phosphate 3-phosphatidyltransferase, mitochondrial (Pgs1, Q8R4R7); Phosphatidylglycerophosphatase and protein-tyrosine phosphatase 1 (Ptpmt1, Q66GT5); Phosphatidylglycerophosphatase and protein-tyrosine phosphatase 1 (Ptpmt1, Q9D622); Glycerol-3-phosphate acyltransferase; Cardiolipin synthase

## Genes in the diagram
Gpam, Crls1

## Metabolites
CDP-DG(a-21:0/i-24:0); CDP-DG(i-14:0/i-19:0); Coenzyme A; Cytidine monophosphate; Cytidine triphosphate; Dihydroxyacetone phosphate; Glycerol 3-phosphate; Hydrogen Ion; Isononadecanoyl-CoA; Isotetradecanoyl-CoA; LysoPA(i-14:0/0:0); NAD; NADH; PG(16:0/16:0); Phosphate; Pyrophosphate; Water

## Reactions among these elements
1. Dihydroxyacetone phosphate + NADH => Glycerol 3-phosphate + NAD; enzyme: Glycerol-3-phosphate dehydrogenase [NAD(+)], cytoplasmic (Gpd1)
2. Isotetradecanoyl-CoA + Glycerol 3-phosphate => Coenzyme A + LysoPA(i-14:0/0:0); enzyme: Glycerol-3-phosphate acyltransferase